One subsystem of AGORA2 Bacillus subtilis subsp subtilis str NCIB 3610, a genome-scale metabolic model of Bacillus subtilis subsp subtilis str NCIB 3610, version 2.01: 17 reactions and 19 genes.

- ATP + 5-Phospho-alpha-D-ribose 1-diphosphate -> Diphosphate + 1-(5-Phosphoribosyl)-ATP in the cytosol. ATP phosphoribosyltransferase (EC 2.4.2.17), encoded by 535026.3.3726_2.peg.
- H2O + 1-(5-Phosphoribosyl)-ATP -> H+ + Diphosphate + 1-(5-Phosphoribosyl)-AMP in the cytosol. phosphoribosyl-ATP pyrophosphatase (EC 3.6.1.31), encoded by 535026.3.3719_5_4.peg.
- H2O + 1-(5-Phosphoribosyl)-AMP -> 1-(5-Phosphoribosyl)-5-[(5-phosphoribosylamino)methylideneamino]imidazole-4-carboxamide in the cytosol. phosphoribosyl-AMP cyclohydrolase (EC 3.5.4.19), encoded by 535026.3.3719_5_4.peg.
- 1-(5-Phosphoribosyl)-5-[(5-phosphoribosylamino)methylideneamino]imidazole-4-carboxamide <-> 5-[(5-phospho-1-deoxyribulos-1-ylamino)methylideneamino]-1-(5-phosphoribosyl)imidazole-4-carboxamide in the cytosol. 1-(5-phosphoribosyl)-5-[(5-phosphoribosylamino)methylideneamino)imidazole-4-carboxamide isomerase (EC 5.3.1.16), encoded by 535026.3.3721_6.peg.
- L-glutamine + 5-[(5-phospho-1-deoxyribulos-1-ylamino)methylideneamino]-1-(5-phosphoribosyl)imidazole-4-carboxamide -> 5-Amino-1-(5-Phospho-D-ribosyl)imidazole-4-carboxamide + D-erythro-1-(Imidazol-4-yl)glycerol 3-phosphate + L-glutamate + H+ in the cytosol. Imidazole-glycerol-3-phosphate synthase (EC 2.4.2.-), encoded by 535026.3.3722_7.peg.
- D-erythro-1-(Imidazol-4-yl)glycerol 3-phosphate -> H2O + 3-(Imidazol-4-yl)-2-oxopropyl phosphate in the cytosol. imidazoleglycerol-phosphate dehydratase (EC 4.2.1.19), encoded by 535026.3.3723_8.peg.
- 2-Oxoglutarate + L-Histidinol phosphate <-> L-glutamate + 3-(Imidazol-4-yl)-2-oxopropyl phosphate in the cytosol. Histidinol-phosphate aminotransferase (EC 2.6.1.9), encoded by 535026.3.2413_9.peg.
- H2O + L-Histidinol phosphate -> L-Histidinol + phosphate in the cytosol. histidinol-phosphatase (EC 3.1.3.15), encoded by 535026.3.3162_11.peg.
- H2O + L-Histidinol + 2 NAD+ -> 3 H+ + L-histidine + 2 NADH in the cytosol. histidinol dehydrogenase (EC 1.1.1.23), encoded by 535026.3.3724_15.peg.
- L-histidine -> Ammonium + Urocanate in the cytosol. Histidase (EC 4.3.1.3), encoded by BS3610_RS21980.
- H2O + Urocanate -> 4-Imidazolone-5-propanoate in the cytosol. Urocanase (EC 4.2.1.49), encoded by BS3610_RS21985.
- 4-Imidazolone-5-propanoate + H2O -> N-Formimidoyl-L-glutamate + H+ in the cytosol. Imidazolonepropionase (EC 3.5.2.7), encoded by BS3610_RS21990.
- N-Formimidoyl-L-glutamate + H2O + H+ -> Formamide + L-glutamate in the cytosol. formimidoylglutamase (EC 3.5.3.8), encoded by BS3610_RS21995.
- L-Histidinol + NAD+ <-> H+ + L-Histidinal + NADH in the cytosol. L-histidinol:NAD+ oxidoreductase, encoded by BS3610_RS19680.
- H2O + L-Histidinal + NAD+ -> 2 H+ + L-histidine + NADH in the cytosol. L-histidinal:NAD+ oxidoreductase, encoded by BS3610_RS19680.
- H2O + imidazole-4-acetaldehyde + NAD+ -> 2 H+ + imidazol-4-ylacetate + NADH in the cytosol. Imidazole Acetaldeyde Dehydrogenase (EC 1.2.1.3), encoded by BS3610_RS04910 or BS3610_RS21705 or BS3610_RS11410 or BS3610_RS21260 or BS3610_RS22235.
- H2O + Indole-3-acetamide -> indole-3-acetate + Ammonium in the cytosol. iad[c] amidohydrolase (EC 3.5.1.4), encoded by BS3610_RS08325.

Genes: 535026.3.3726_2.peg, BS3610_RS21995, BS3610_RS21980, 535026.3.3724_15.peg, BS3610_RS19680, 535026.3.3162_11.peg, 535026.3.2413_9.peg, 535026.3.3722_7.peg, 535026.3.3723_8.peg, BS3610_RS04910, BS3610_RS21705, BS3610_RS11410, BS3610_RS21260, BS3610_RS22235, BS3610_RS08325, BS3610_RS21990, 535026.3.3719_5_4.peg, 535026.3.3721_6.peg, BS3610_RS21985

Subsystem: Histidine metabolism